# Nucleotide excision repair - Staphylococcus lugdunensis N920143
KEGG pathway sln03420
Organism: Staphylococcus lugdunensis N920143 (Prokaryotes > Bacteria > Bacilli > Staphylococcus)
Derived from the reference map by orthology, which does not show that the pathway is active here.
Class: Genetic Information Processing > Replication and repair

Nucleotide excision repair (NER) is a mechanism to recognize and repair bulky DNA damage caused by compounds, environmental carcinogens, and exposure to UV-light. In humans hereditary defects in the NER pathway are linked to at least three diseases: xeroderma pigmentosum (XP), Cockayne syndrome (CS), and trichothiodystrophy (TTD). The repair of damaged DNA involves at least 30 polypeptides within two different sub-pathways of NER known as transcription-coupled repair (TCR-NER) and global genome repair (GGR-NER). TCR refers to the expedited repair of lesions located in the actively transcribed strand of genes by RNA polymerase II (RNAP II). In GGR-NER the first step of damage recognition involves XPC-hHR23B complex together with XPE complex (in prokaryotes, uvrAB complex). The following steps of GGR-NER and TCR-NER are similar.

Genes
- SLUG_23050: putative transcription-repair coupling factor [K03723; EC 5.6.2.4]
- uvrA (SLUG_20400): excinuclease ABC subunit A [K03701]
- uvrB (SLUG_20410): excinuclease ABC subunit B [K03702]
- uvrC (SLUG_17320): putative excinuclease ABC subunit C [K03703]
- pcrA (SLUG_10600): ATP-dependent DNA helicase [K03657; EC 5.6.2.4]
- polA (SLUG_12360): DNA polymerase I [K02335; EC 2.7.7.7]
- lig (SLUG_10610): DNA ligase [K01972; EC 6.5.1.2]
